Mismatch repair - Brucella suis ZW043
KEGG pathway bsw03430
Organism: Brucella suis ZW043 (Prokaryotes > Bacteria > Alphaproteobacteria > Brucella)
Derived from the reference map by orthology, which does not show that the pathway is active here.
Class: Genetic Information Processing > Replication and repair

[Genes]
  IY71_00870: DNA mismatch repair protein MutS [K03555]
  IY71_10180: DNA mismatch repair protein MutL [K03572]
  IY71_12160: DNA mismatch repair protein MutL [K03572]
  IY71_06965: ATP-dependent DNA helicase [K03657; EC 5.6.2.4]
  IY71_14820: exodeoxyribonuclease VII large subunit [K03601; EC 3.1.11.6]
  IY71_02205: exodeoxyribonuclease VII small subunit [K03602; EC 3.1.11.6]
  IY71_06295: single-stranded DNA exonuclease [K07462; EC 3.1.-.-]
  IY71_05495: single-stranded DNA-binding protein [K03111]
  IY71_04130: DNA polymerase III subunit alpha [K02337; EC 2.7.7.7]
  IY71_11025: DNA polymerase III subunit beta [K02338; EC 2.7.7.7]
  IY71_00060: DNA polymerase III subunits gamma and tau [K02343; EC 2.7.7.7]
  holA (IY71_10385): DNA polymerase III subunit delta [K02340; EC 2.7.7.7]
  IY71_04940: DNA polymerase III subunit delta' [K02341; EC 2.7.7.7]
  IY71_16025: DNA polymerase III subunit epsilon [K02342; EC 2.7.7.7]
  IY71_00485: DNA polymerase III subunit epsilon [K02342; EC 2.7.7.7]
  IY71_14185: DNA polymerase III subunit epsilon [K02342; EC 2.7.7.7]
  IY71_10465: DNA polymerase III subunit epsilon [K02342; EC 2.7.7.7]
  IY71_03480: DNA polymerase III subunit chi [K02339; EC 2.7.7.7]
  IY71_07000: NAD-dependent DNA ligase LigA [K01972; EC 6.5.1.2]
